One subsystem of AGORA2 Lactobacillus paracasei subsp paracasei Lpp226, a genome-scale metabolic model of Lactobacillus paracasei subsp paracasei Lpp226, version 2.01: 5 reactions and 8 genes.
Reactions are grouped by the subsystem they have in other AGORA2 strains.

- 4 Fe2+ + 4 H+ + O2 => 4 Fe3+ + 2 H2O in the cytoplasm. Ferroxidase (EC 1.16.3.1), encoded by LPP226_RS11835.
- ATP + GTP => AMP + Guanosine 3-diphosphate 5-triphosphate + H+ in the cytoplasm. GTP diphosphokinase (EC 2.7.6.5), encoded by LPP226_RS01935 or LPP226_RS07930 or WP_003564145.1.
- ATP + Riboflavin => ADP + FMN + H+ in the cytoplasm. Riboflavin Kinase (EC 2.7.1.26), encoded by 1256226.3.1068_17_19.peg.
- ATP + FMN + H+ => FAD + Diphosphate in the cytoplasm. FMN Adenylyltransferase (EC 2.7.7.2), encoded by 1256226.3.1068_17_19.peg.
- FMN + H+ + NADH => Reduced FMN + NAD+ in the cytoplasm. FMN reductase (EC 1.5.1.29), encoded by WP_003593246.1 or WP_010010565.1 or WP_012491482.1.

Subsystem: Vitamin B2 metabolism